Glycerophospholipid metabolism in Salmonella enterica subsp enterica serovar Enteritidis str CDC 2010K 1725 (part 2 of 2)
Subsystem of AGORA2 Salmonella enterica subsp enterica serovar Enteritidis str CDC 2010K 1725, a genome-scale metabolic model of Salmonella enterica subsp enterica serovar Enteritidis str CDC 2010K 1725, version 2.01. It holds 189 reactions and 26 genes.

reaction | equation | compartment | EC | gene rule | PMID
PGPPAI17: anteisoheptadecanoyl-Phosphatidylglycerophosphate phosphohydrolase | Water + Phosphatidylglycerophosphate (14-methyl-hexadecanoyl, anteiso-C17) -> Phosphatidylglycerol (14-methyl-hexadecanoyl, anteiso-C17) + hydrogenphosphate | cytosol | 3.1.3.27 | SEEE1725_RS29470 or SEEE1725_RS34275 | -
PSSAAI17: anteisoheptadecanoyl-CDPdiacylglycerol-serine O-phosphatidyltransferase | CDP-1,2-dianteisoheptadecanoylglycerol (14-methyl-hexadecanoyl, anteiso-C17) + L-serine -> CMP + proton + Phosphatidylserine (14-methyl-hexadecanoyl, anteiso-C17) | cytosol | 2.7.8.8 | SEEE1725_RS26450 | -
PSDAI17: anteisoheptadecanoyl-phosphatidylserine decarboxylase | proton + Phosphatidylserine (14-methyl-hexadecanoyl, anteiso-C17) -> Carbon dioxide + Phosphatidylethanolamine (14-methyl-hexadecanoyl, anteiso-C17) | cytosol | 4.1.1.65 | SEEE1725_RS26785 | -
G3PATI14: isotetradecanoyl-glycerol-3-phosphate O-acyltransferase | Glycerol 3-phosphate + proton + fa1coa,Iso-C14:0 CoA Isotetradecanoyl-CoA -> 1-isotetradecanoyl-sn-glycerol 3-phosphate (12-methyl-tridecanoyl, iso-C14) + Coenzyme A | cytosol | 2.3.1.15 | SEEE1725_RS27315 or (SEEE1725_RS36930 and SEEE1725_RS43815) | -
ACOAAGPATI14: isotetradecanoyl-1-acylglycerol-3-phosphate O-acyltransferase | 1-isotetradecanoyl-sn-glycerol 3-phosphate (12-methyl-tridecanoyl, iso-C14) + fa1coa,Iso-C14:0 CoA Isotetradecanoyl-CoA -> Coenzyme A + proton + 1,2-diisotetradecanoyl-sn-glycerol 3-phosphate (12-methyl-tridecanoyl, iso-C14) | cytosol | 2.3.1.51 | SEEE1725_RS43980 | -
DASYNI14: isotetradecanoyl-phosphatidate cytidylyltransferase | CTP + proton + 1,2-diisotetradecanoyl-sn-glycerol 3-phosphate (12-methyl-tridecanoyl, iso-C14) -> CDP-1,2-diisotetradecanoylglycerol (12-methyl-tridecanoyl, iso-C14) + Diphosphate | cytosol | 2.7.7.41 | SEEE1725_RS39225 | -
PGSAI14: isotetradecanoyl-CDPdiacylglycerolsn-glycerol-3-phosphate 3-phosphatidyltransferase | CDP-1,2-diisotetradecanoylglycerol (12-methyl-tridecanoyl, iso-C14) + Glycerol 3-phosphate -> CMP + proton + Phosphatidylglycerophosphate (12-methyltridecanoyl, iso-C14) | cytosol | 2.7.8.5 | SEEE1725_RS33020 | -
PGPPI14: isotetradecanoyl-Phosphatidylglycerophosphate phosphohydrolase | Water + Phosphatidylglycerophosphate (12-methyltridecanoyl, iso-C14) -> Phosphatidylglycerol (12-methyltridecanoyl, iso-C14) + hydrogenphosphate | cytosol | 3.1.3.27 | SEEE1725_RS29470 or SEEE1725_RS34275 | -
PSSAI14: isotetradecanoyl-CDPdiacylglycerol-serine O-phosphatidyltransferase | CDP-1,2-diisotetradecanoylglycerol (12-methyl-tridecanoyl, iso-C14) + L-serine -> CMP + proton + Phosphatidylserine (12-methyl-tridecanoyl, iso-C14) | cytosol | 2.7.8.8 | SEEE1725_RS26450 | -
PSDI14: isotetradecanoyl-phosphatidylserine decarboxylase | proton + Phosphatidylserine (12-methyl-tridecanoyl, iso-C14) -> Carbon dioxide + Phosphatidylethanolamine (12-methyl-tridecanoyl, iso-C14) | cytosol | 4.1.1.65 | SEEE1725_RS26785 | -
G3PATI15: isopentadecanoyl-glycerol-3-phosphate O-acyltransferase | Glycerol 3-phosphate + proton + fa3coa,Iso-C15:0 CoA Isopentadecanoyl-CoA -> 1-isopentadecanoyl-sn-glycerol 3-phosphate (13-methyl-tetradecanoyl, iso-C15) + Coenzyme A | cytosol | 2.3.1.15 | SEEE1725_RS27315 or (SEEE1725_RS36930 and SEEE1725_RS43815) | -
ACOAAGPATI15: isopentadecanoyl-1-acylglycerol-3-phosphate O-acyltransferase | 1-isopentadecanoyl-sn-glycerol 3-phosphate (13-methyl-tetradecanoyl, iso-C15) + fa3coa,Iso-C15:0 CoA Isopentadecanoyl-CoA -> Coenzyme A + proton + 1,2-diisopentadecanoyl-sn-glycerol 3-phosphate (13-methyl-tetradecanoyl, iso-C15) | cytosol | 2.3.1.51 | SEEE1725_RS43980 | -
DASYNI15: isopentadecanoyl-phosphatidate cytidylyltransferase | CTP + proton + 1,2-diisopentadecanoyl-sn-glycerol 3-phosphate (13-methyl-tetradecanoyl, iso-C15) -> CDP-1,2-diisopentadecanoylglycerol (13-methyl-tetradecanoyl, iso-C15) + Diphosphate | cytosol | 2.7.7.41 | SEEE1725_RS39225 | -
PGSAI15: isopentadecanoyl-CDPdiacylglycerolsn-glycerol-3-phosphate 3-phosphatidyltransferase | CDP-1,2-diisopentadecanoylglycerol (13-methyl-tetradecanoyl, iso-C15) + Glycerol 3-phosphate -> CMP + proton + Phosphatidylglycerophosphate (13-methyltetradecanoyl, iso-C15) | cytosol | 2.7.8.5 | SEEE1725_RS33020 | -
PGPPI15: isopentadecanoyl-Phosphatidylglycerophosphate phosphohydrolase | Water + Phosphatidylglycerophosphate (13-methyltetradecanoyl, iso-C15) -> Phosphatidylglycerol (13-methyltetradecanoyl, iso-C15) + hydrogenphosphate | cytosol | 3.1.3.27 | SEEE1725_RS29470 or SEEE1725_RS34275 | -
PSSAI15: isopentadecanoyl-CDPdiacylglycerol-serine O-phosphatidyltransferase | CDP-1,2-diisopentadecanoylglycerol (13-methyl-tetradecanoyl, iso-C15) + L-serine -> CMP + proton + Phosphatidylserine (13-methyl-tetradecanoyl, iso-C15) | cytosol | 2.7.8.8 | SEEE1725_RS26450 | -
PSDI15: isopentadecanoyl-phosphatidylserine decarboxylase | proton + Phosphatidylserine (13-methyl-tetradecanoyl, iso-C15) -> Carbon dioxide + Phosphatidylethanolamine (13-methyl-tetradecanoyl, iso-C15) | cytosol | 4.1.1.65 | SEEE1725_RS26785 | -
G3PATI16: isohexadecanoyl-glycerol-3-phosphate O-acyltransferase | Glycerol 3-phosphate + proton + fa6coa,Iso-C16:0 CoA Isohexadecanoyl-CoA -> 1-isohexadecanoyl-sn-glycerol 3-phosphate (14-methyl-pentadecanoyl, iso-C16) + Coenzyme A | cytosol | 2.3.1.15 | SEEE1725_RS27315 or (SEEE1725_RS36930 and SEEE1725_RS43815) | -
ACOAAGPATI16: isohexadecanoyl-1-acylglycerol-3-phosphate O-acyltransferase | 1-isohexadecanoyl-sn-glycerol 3-phosphate (14-methyl-pentadecanoyl, iso-C16) + fa6coa,Iso-C16:0 CoA Isohexadecanoyl-CoA -> Coenzyme A + proton + 1,2-diisohexadecanoyl-sn-glycerol 3-phosphate (14-methyl-pentadecanoyl, iso-C16) | cytosol | 2.3.1.51 | SEEE1725_RS43980 | -
DASYNI16: isohexadecanoyl-phosphatidate cytidylyltransferase | CTP + proton + 1,2-diisohexadecanoyl-sn-glycerol 3-phosphate (14-methyl-pentadecanoyl, iso-C16) -> CDP-1,2-diisohexadecanoylglycerol (14-methyl-pentadecanoyl, iso-C16) + Diphosphate | cytosol | 2.7.7.41 | SEEE1725_RS39225 | -
PGSAI16: isohexadecanoyl-CDPdiacylglycerolsn-glycerol-3-phosphate 3-phosphatidyltransferase | CDP-1,2-diisohexadecanoylglycerol (14-methyl-pentadecanoyl, iso-C16) + Glycerol 3-phosphate -> CMP + proton + Phosphatidylglycerophosphate (14-methylpentadecanoyl, iso-C16) | cytosol | 2.7.8.5 | SEEE1725_RS33020 | -
PGPPI16: isohexadecanoyl-Phosphatidylglycerophosphate phosphohydrolase | Water + Phosphatidylglycerophosphate (14-methylpentadecanoyl, iso-C16) -> Phosphatidylglycerol (14-methylpentadecanoyl, iso-C16) + hydrogenphosphate | cytosol | 3.1.3.27 | SEEE1725_RS29470 or SEEE1725_RS34275 | -
PSSAI16: isohexadecanoyl-CDPdiacylglycerol-serine O-phosphatidyltransferase | CDP-1,2-diisohexadecanoylglycerol (14-methyl-pentadecanoyl, iso-C16) + L-serine -> CMP + proton + Phosphatidylserine (14-methyl-pentadecanoyl, iso-C16) | cytosol | 2.7.8.8 | SEEE1725_RS26450 | -
PSDI16: isohexadecanoyl-phosphatidylserine decarboxylase | proton + Phosphatidylserine (14-methyl-pentadecanoyl, iso-C16) -> Carbon dioxide + Phosphatidylethanolamine (14-methyl-pentadecanoyl, iso-C16) | cytosol | 4.1.1.65 | SEEE1725_RS26785 | -
G3PATI17: isoheptadecanoyl-glycerol-3-phosphate O-acyltransferase | Glycerol 3-phosphate + fa11coa, Iso-C17:0 CoA Isoheptadecanoyl-CoA -> 1-isoheptadecanoyl-sn-glycerol 3-phosphate (15-methyl-hexadecanoyl, iso-C17) + Coenzyme A | cytosol | 2.3.1.15 | SEEE1725_RS27315 or (SEEE1725_RS36930 and SEEE1725_RS43815) | -
ACOAAGPATI17: isoheptadecanoyl-1-acylglycerol-3-phosphate O-acyltransferase | 1-isoheptadecanoyl-sn-glycerol 3-phosphate (15-methyl-hexadecanoyl, iso-C17) + fa11coa, Iso-C17:0 CoA Isoheptadecanoyl-CoA -> Coenzyme A + 1,2-diisoheptadecanoyl-sn-glycerol 3-phosphate (15-methyl-hexadecanoyl, iso-C17) | cytosol | 2.3.1.51 | SEEE1725_RS43980 | -
DASYNI17: isoheptadecanoyl-phosphatidate cytidylyltransferase | CTP + proton + 1,2-diisoheptadecanoyl-sn-glycerol 3-phosphate (15-methyl-hexadecanoyl, iso-C17) -> CDP-1,2-diisoheptadecanoylglycerol (15-methyl-hexadecanoyl, iso-C17) + Diphosphate | cytosol | 2.7.7.41 | SEEE1725_RS39225 | -
PGSAI17: isoheptadecanoyl-CDPdiacylglycerolsn-glycerol-3-phosphate 3-phosphatidyltransferase | CDP-1,2-diisoheptadecanoylglycerol (15-methyl-hexadecanoyl, iso-C17) + Glycerol 3-phosphate -> CMP + proton + Phosphatidylglycerophosphate (15-methyl-hexadecanoyl, iso-C17) | cytosol | 2.7.8.5 | SEEE1725_RS33020 | -
PGPPI17: isoheptadecanoyl-Phosphatidylglycerophosphate phosphohydrolase | Water + Phosphatidylglycerophosphate (15-methyl-hexadecanoyl, iso-C17) -> Phosphatidylglycerol (15-methyl-hexadecanoyl, iso-C17) + hydrogenphosphate | cytosol | 3.1.3.27 | SEEE1725_RS29470 or SEEE1725_RS34275 | -
PSSAI17: isoheptadecanoyl-CDPdiacylglycerol-serine O-phosphatidyltransferase | CDP-1,2-diisoheptadecanoylglycerol (15-methyl-hexadecanoyl, iso-C17) + L-serine -> CMP + proton + Phosphatidylserine (15-methyl-hexadecanoyl, iso-C17) | cytosol | 2.7.8.8 | SEEE1725_RS26450 | -
PSDI17: isoheptadecanoyl-phosphatidylserine decarboxylase | proton + Phosphatidylserine (15-methyl-hexadecanoyl, iso-C17) -> Carbon dioxide + Phosphatidylethanolamine (15-methyl-hexadecanoyl, iso-C17) | cytosol | 4.1.1.65 | SEEE1725_RS26785 | -
G3PD1: Glycerol-3-Phosphate Dehydrogenase (NAD) | Glycerol 3-phosphate + Nicotinamide adenine dinucleotide <-> Dihydroxyacetone phosphate + proton + Nicotinamide adenine dinucleotide - reduced | cytosol | 1.1.1.94 | SEEE1725_RS31195 | -
G3PD2: glycerol-3-phosphate dehydrogenase (NADP) | Glycerol 3-phosphate + Nicotinamide adenine dinucleotide phosphate -> Dihydroxyacetone phosphate + proton + Nicotinamide adenine dinucleotide phosphate - reduced | cytosol | 1.1.1.94 | SEEE1725_RS31195 | -
G3PD5: glycerol-3-phosphate dehydrogenase (ubiquinone-8) | Glycerol 3-phosphate + Ubiquinone-8 -> Dihydroxyacetone phosphate + Ubiquinol-8 | cytosol | 1.1.99.5 | SEEE1725_RS27900 or (SEEE1725_RS42050 and SEEE1725_RS42055) | -
G3PD6: glycerol-3-phosphate dehydrogenase (menaquinone-8) | Glycerol 3-phosphate + Menaquinone 8 -> Dihydroxyacetone phosphate + Menaquinol 8 | cytosol | 1.1.99.5 | SEEE1725_RS27900 or (SEEE1725_RS42055 and SEEE1725_RS42050) | -
G3PD7: glycerol-3-phosphate dehydrogenase (demethylmenaquinone-8) | 2-Demethylmenaquinone 8 + Glycerol 3-phosphate -> 2-Demethylmenaquinol 8 + Dihydroxyacetone phosphate | cytosol | 1.1.99.5 | SEEE1725_RS27900 or (SEEE1725_RS42055 and SEEE1725_RS42050) | -
G3PD8i: glycerol 3 phosphate dehydrogenase FAD irreversible | Flavin adenine dinucleotide oxidized + Glycerol 3-phosphate -> Dihydroxyacetone phosphate + Flavin adenine dinucleotide reduced | cytosol | - | SEEE1725_RS42050 or SEEE1725_RS27900 or SEEE1725_RS42055 | -
PSSA140: Phosphatidylserine syntase (n-C14:0) | CDP-1,2-ditetradecanoylglycerol + L-serine -> CMP + proton + phosphatidylserine (ditetradecanoyl, n-C14:0) | cytosol | 2.7.8.8 | SEEE1725_RS26450 | -
PSD140: Phosphatidylserine decarboxylase (n-C14:0) | proton + phosphatidylserine (ditetradecanoyl, n-C14:0) -> Carbon dioxide + phosphatidylethanolamine (ditetradecanoyl, n-C14:0) | cytosol | 4.1.1.65 | SEEE1725_RS26785 | -
CHCOAL: 6-carboxyhexanoate-CoA ligase | ATP + Coenzyme A + Pimelate -> AMP + Pimeloyl-CoA + Diphosphate | cytosol | 6.2.1.14 | - | -
DAGK120: diacylglycerol kinase (n-C12:0) | 1,2-Diacyl-sn-glycerol (didodecanoyl, n-C12:0) + ATP -> ADP + proton + 1,2-didodecanoyl-sn-glycerol 3-phosphate | cytosol | 2.7.1.107 | SEEE1725_RS27310 | -
DAGK140: diacylglycerol kinase (n-C14:0) | 1,2-Diacyl-sn-glycerol (ditetradecanoyl, n-C14:0) + ATP -> ADP + proton + 1,2-ditetradecanoyl-sn-glycerol 3-phosphate | cytosol | 2.7.1.107 | SEEE1725_RS27310 | -
DAGK141: diacylglycerol kinase (n-C14:1) | 1,2-Diacyl-sn-glycerol (ditetradec-7-enoyl, n-C14:1) + ATP -> ADP + proton + 1,2-ditetradec-7-enoyl-sn-glycerol 3-phosphate | cytosol | 2.7.1.107 | SEEE1725_RS27310 | -
DAGK160: diacylglycerol kinase (n-C16:0) | 1,2-Diacyl-sn-glycerol (dihexadecanoyl, n-C16:0) + ATP -> ADP + proton + 1,2-dihexadecanoyl-sn-glycerol 3-phosphate | cytosol | 2.7.1.107 | SEEE1725_RS27310 | -
DAGK161: diacylglycerol kinase (n-C16:1) | 1,2-Diacyl-sn-glycerol (dihexadec-9-enoyl, n-C16:1) + ATP -> ADP + proton + 1,2-dihexadec-9-enoyl-sn-glycerol 3-phosphate | cytosol | 2.7.1.107 | SEEE1725_RS27310 | -
DAGK180: diacylglycerol kinase (n-C18:0) | 1,2-Diacyl-sn-glycerol (dioctadecanoyl, n-C18:0) + ATP -> ADP + proton + 1,2-dioctadecanoyl-sn-glycerol 3-phosphate | cytosol | 2.7.1.107 | SEEE1725_RS27310 | -
DAGK181: diacylglycerol kinase (n-C18:1) | 1,2-Diacyl-sn-glycerol (dioctadec-11-enoyl, n-C18:1) + ATP -> ADP + proton + 1,2-dioctadec-11-enoyl-sn-glycerol 3-phosphate | cytosol | 2.7.1.107 | SEEE1725_RS27310 | -
GPDDA1: Glycerophosphodiester Phosphodiesterase (Glycerophosphocholine) | sn-Glycero-3-phosphocholine + Water -> Choline + Glycerol 3-phosphate + proton | cytosol | 3.1.4.2, 3.1.4.46 | SEEE1725_RS28030 or SEEE1725_RS42065 | -
IAHDGK: anteisoheptadecanoyl-Diacylglycerol kinase | 1,2-Dianteisoheptadecanoyl-sn-glycerol + ATP -> ADP + proton + 1,2-dianteisoheptadecanoyl-sn-glycerol 3-phosphate (14-methyl-hexadecanoyl, anteiso-C17) | cytosol | 2.7.1.107 | SEEE1725_RS27310 | -
IAPDGK: anteisopentadecanoyl-Diacylglycerol kinase | 1,2-Dianteisopentadecanoyl-sn-glycerol + ATP -> ADP + proton + 1,2-dianteisopentadecanoyl-sn-glycerol 3-phosphate (12-methyl-tetradecanoyl, anteiso-C15) | cytosol | 2.7.1.107 | SEEE1725_RS27310 | -
IHDGK: isoheptadecanoyl-Diacylglycerol kinase | 1,2-Diisoheptadecanoyl-sn-glycerol + ATP -> ADP + proton + 1,2-diisoheptadecanoyl-sn-glycerol 3-phosphate (15-methyl-hexadecanoyl, iso-C17) | cytosol | 2.7.1.107 | SEEE1725_RS27310 | -
IHXDGK: isohexadecanoyl-Diacylglycerol kinase | 1,2-Diisohexadecanoyl-sn-glycerol + ATP -> ADP + proton + 1,2-diisohexadecanoyl-sn-glycerol 3-phosphate (14-methyl-pentadecanoyl, iso-C16) | cytosol | 2.7.1.107 | SEEE1725_RS27310 | -
IPDGK: isopentadecanoyl-Diacylglycerol kinase | 1,2-Diisopentadecanoyl-sn-glycerol + ATP -> ADP + proton + 1,2-diisopentadecanoyl-sn-glycerol 3-phosphate (13-methyl-tetradecanoyl, iso-C15) | cytosol | 2.7.1.107 | SEEE1725_RS27310 | -
ITDGK: isotetradecanoyl-Diacylglycerol kinase | 1,2-Diisotetradecanoyl-sn-glycerol + ATP -> ADP + proton + 1,2-diisotetradecanoyl-sn-glycerol 3-phosphate (12-methyl-tridecanoyl, iso-C14) | cytosol | 2.7.1.107 | SEEE1725_RS27310 | -
LPLIPAL1E120: Lysophospholipase L1 (2-acylglycerophosphoethanolamine, n-C12:0) | 1-Acyl-sn-glycero-3-phosphoethanolamine (n-C12:0) + Water -> laurate + sn-Glycero-3-phosphoethanolamine + proton | cytosol | 3.1.1.5 | SEEE1725_RS42915 | -
GPDDA2: Glycerophosphodiester phosphodiesterase (Glycerophosphoethanolamine) | sn-Glycero-3-phosphoethanolamine + Water -> Ethanolamine + Glycerol 3-phosphate + proton | cytosol | 3.1.4.46 | SEEE1725_RS28030 or SEEE1725_RS42065 | -
LPLIPAL1E140: Lysophospholipase L1 (2-acylglycerophosphoethanolamine, n-C14:0) | 1-Acyl-sn-glycero-3-phosphoethanolamine (n-C14:0) + Water -> sn-Glycero-3-phosphoethanolamine + proton + tetradecanoate (n-C14:0) | cytosol | 3.1.1.5 | SEEE1725_RS42915 | -
LPLIPAL1E141: Lysophospholipase L1 (2-acylglycerophosphoethanolamine, n-C14:1) | 1-Acyl-sn-glycero-3-phosphoethanolamine (n-C14:1) + Water -> sn-Glycero-3-phosphoethanolamine + proton + tetradecenoate (n-C14:1) | cytosol | 3.1.1.5 | SEEE1725_RS42915 | -
LPLIPAL1E160: Lysophospholipase L1 (2-acylglycerophosphoethanolamine, n-C16:0) | 1-Acyl-sn-glycero-3-phosphoethanolamine (n-C16:0) + Water -> sn-Glycero-3-phosphoethanolamine + proton + Hexadecanoate (n-C16:0) | cytosol | 3.1.1.5 | SEEE1725_RS42915 | -
LPLIPAL1E161: Lysophospholipase L1 (2-acylglycerophosphoethanolamine, n-C16:1) | 1-Acyl-sn-glycero-3-phosphoethanolamine (n-C16:1) + Water -> sn-Glycero-3-phosphoethanolamine + proton + Hexadecenoate (n-C16:1) | cytosol | 3.1.1.5 | SEEE1725_RS42915 | -
LPLIPAL1E180: Lysophospholipase L1 (2-acylglycerophosphoethanolamine, n-C18:0) | 1-Acyl-sn-glycero-3-phosphoethanolamine (n-C18:0) + Water -> sn-Glycero-3-phosphoethanolamine + proton + octadecanoate (n-C18:0) | cytosol | 3.1.1.5 | SEEE1725_RS42915 | -
LPLIPAL1E181: Lysophospholipase L1 (2-acylglycerophosphoethanolamine, n-C18:1) | 1-Acyl-sn-glycero-3-phosphoethanolamine (n-C18:1) + Water -> sn-Glycero-3-phosphoethanolamine + proton + octadecenoate (n-C18:1) | cytosol | 3.1.1.5 | SEEE1725_RS42915 | -
LPLIPAL1G120: Lysophospholipase L1 (2-acylglycerophosphoglycerol, n-C12:0) | 1-Acyl-sn-glycero-3-phosphoglycerol (n-C12:0) + Water -> laurate + Glycerophosphoglycerol + proton | cytosol | 3.1.1.5 | SEEE1725_RS42915 | -
GPDDA4: Glycerophosphodiester phosphodiesterase (Glycerophosphoglycerol) | Glycerophosphoglycerol + Water -> Glycerol 3-phosphate + Glycerol + proton | cytosol | 3.1.4.46 | SEEE1725_RS28030 or SEEE1725_RS42065 | -
LPLIPAL1G140: Lysophospholipase L1 (2-acylglycerophosphoglycerol, n-C14:0) | 1-Acyl-sn-glycero-3-phosphoglycerol (n-C14:0) + Water -> Glycerophosphoglycerol + proton + tetradecanoate (n-C14:0) | cytosol | 3.1.1.5 | SEEE1725_RS42915 | -
LPLIPAL1G141: Lysophospholipase L1 (2-acylglycerophosphoglycerol, n-C14:1) | 1-Acyl-sn-glycero-3-phosphoglycerol (n-C14:1) + Water -> Glycerophosphoglycerol + proton + tetradecenoate (n-C14:1) | cytosol | 3.1.1.5 | SEEE1725_RS42915 | -
LPLIPAL1G160: Lysophospholipase L1 (2-acylglycerophosphoglycerol, n-C16:0) | 1-Acyl-sn-glycero-3-phosphoglycerol (n-C16:0) + Water -> Glycerophosphoglycerol + proton + Hexadecanoate (n-C16:0) | cytosol | 3.1.1.5 | SEEE1725_RS42915 | -
LPLIPAL1G161: Lysophospholipase L1 (2-acylglycerophosphoglycerol, n-C16:1) | 1-Acyl-sn-glycero-3-phosphoglycerol (n-C16:1) + Water -> Glycerophosphoglycerol + proton + Hexadecenoate (n-C16:1) | cytosol | 3.1.1.5 | SEEE1725_RS42915 | -
LPLIPAL1G180: Lysophospholipase L1 (2-acylglycerophosphoglycerol, n-C18:0) | 1-Acyl-sn-glycero-3-phosphoglycerol (n-C18:0) + Water -> Glycerophosphoglycerol + proton + octadecanoate (n-C18:0) | cytosol | 3.1.1.5 | SEEE1725_RS42915 | -
LPLIPAL1G181: Lysophospholipase L1 (2-acylglycerophosphoglycerol, n-C18:1) | 1-Acyl-sn-glycero-3-phosphoglycerol (n-C18:1) + Water -> Glycerophosphoglycerol + proton + octadecenoate (n-C18:1) | cytosol | 3.1.1.5 | SEEE1725_RS42915 | -
LPLIPAL2A120: Lysophospholipase L2 (2-acylglycerophosphotidate, n-C12:0) | 2-dodecanoyl-sn-glycerol 3-phosphate + Water -> laurate + Glycerol 3-phosphate + 2 proton | cytosol | 3.1.1.5 | SEEE1725_RS42915 | -
LPLIPAL2A140: Lysophospholipase L2 (2-acylglycerophosphotidate, n-C14:0) | 2-tetradecanoyl-sn-glycerol 3-phosphate + Water -> Glycerol 3-phosphate + 2 proton + tetradecanoate (n-C14:0) | cytosol | 3.1.1.5 | SEEE1725_RS42915 | -
LPLIPAL2A141: Lysophospholipase L2 (2-acylglycerophosphotidate, n-C14:1) | 2-tetradec-7-enoyl-sn-glycerol 3-phosphate + Water -> Glycerol 3-phosphate + 2 proton + tetradecenoate (n-C14:1) | cytosol | 3.1.1.5 | SEEE1725_RS42915 | -
LPLIPAL2A160: Lysophospholipase L2 (2-acylglycerophosphotidate, n-C16:0) | 2-hexadecanoyl-sn-glycerol 3-phosphate + Water -> Glycerol 3-phosphate + 2 proton + Hexadecanoate (n-C16:0) | cytosol | 3.1.1.5 | SEEE1725_RS42915 | -
LPLIPAL2A161: Lysophospholipase L2 (2-acylglycerophosphotidate, n-C16:1) | 2-hexadec-9-enoyl-sn-glycerol 3-phosphate + Water -> Glycerol 3-phosphate + 2 proton + Hexadecenoate (n-C16:1) | cytosol | 3.1.1.5 | SEEE1725_RS42915 | -
LPLIPAL2A180: Lysophospholipase L2 (2-acylglycerophosphotidate, n-C18:0) | 2-octadecanoyl-sn-glycerol 3-phosphate + Water -> Glycerol 3-phosphate + 2 proton + octadecanoate (n-C18:0) | cytosol | 3.1.1.5 | SEEE1725_RS42915 | -
LPLIPAL2A181: Lysophospholipase L2 (2-acylglycerophosphotidate, n-C18:1) | 2-octadec-11-enoyl-sn-glycerol 3-phosphate + Water -> Glycerol 3-phosphate + 2 proton + octadecenoate (n-C18:1) | cytosol | 3.1.1.5 | SEEE1725_RS42915 | -
LPLIPAL2E120: Lysophospholipase L2 (2-acylglycerophosphoethanolamine, n-C12:0) | 2-Acyl-sn-glycero-3-phosphoethanolamine (n-C12:0) + Water -> laurate + sn-Glycero-3-phosphoethanolamine + proton | cytosol | 3.1.1.5 | SEEE1725_RS42915 | -
LPLIPAL2E140: Lysophospholipase L2 (2-acylglycerophosphoethanolamine, n-C14:0) | 2-Acyl-sn-glycero-3-phosphoethanolamine (n-C14:0) + Water -> sn-Glycero-3-phosphoethanolamine + proton + tetradecanoate (n-C14:0) | cytosol | 3.1.1.5 | SEEE1725_RS42915 | -
LPLIPAL2E141: Lysophospholipase L2 (2-acylglycerophosphoethanolamine, n-C14:1) | 2-Acyl-sn-glycero-3-phosphoethanolamine (n-C14:1) + Water -> sn-Glycero-3-phosphoethanolamine + proton + tetradecenoate (n-C14:1) | cytosol | 3.1.1.5 | SEEE1725_RS42915 | -
LPLIPAL2E160: Lysophospholipase L2 (2-acylglycerophosphoethanolamine, n-C16:0) | 2-Acyl-sn-glycero-3-phosphoethanolamine (n-C16:0) + Water -> sn-Glycero-3-phosphoethanolamine + proton + Hexadecanoate (n-C16:0) | cytosol | 3.1.1.5 | SEEE1725_RS42915 | -
LPLIPAL2E161: Lysophospholipase L2 (2-acylglycerophosphoethanolamine, n-C16:1) | 2-Acyl-sn-glycero-3-phosphoethanolamine (n-C16:1) + Water -> sn-Glycero-3-phosphoethanolamine + proton + Hexadecenoate (n-C16:1) | cytosol | 3.1.1.5 | SEEE1725_RS42915 | -
LPLIPAL2E180: Lysophospholipase L2 (2-acylglycerophosphoethanolamine, n-C18:0) | 2-Acyl-sn-glycero-3-phosphoethanolamine (n-C18:0) + Water -> sn-Glycero-3-phosphoethanolamine + proton + octadecanoate (n-C18:0) | cytosol | 3.1.1.5 | SEEE1725_RS42915 | -
LPLIPAL2E181: Lysophospholipase L2 (2-acylglycerophosphoethanolamine, n-C18:1) | 2-Acyl-sn-glycero-3-phosphoethanolamine (n-C18:1) + Water -> sn-Glycero-3-phosphoethanolamine + proton + octadecenoate (n-C18:1) | cytosol | 3.1.1.5 | SEEE1725_RS42915 | -
LPLIPAL2G120: Lysophospholipase L2 (2-acylglycerophosphoglycerol, n-C12:0) | 2-Acyl-sn-glycero-3-phosphoglycerol (n-C12:0) + Water -> laurate + Glycerophosphoglycerol + proton | cytosol | 3.1.1.5 | SEEE1725_RS42915 | -
LPLIPAL2G140: Lysophospholipase L2 (2-acylglycerophosphoglycerol, n-C14:0) | 2-Acyl-sn-glycero-3-phosphoglycerol (n-C14:0) + Water -> Glycerophosphoglycerol + proton + tetradecanoate (n-C14:0) | cytosol | 3.1.1.5 | SEEE1725_RS42915 | -
LPLIPAL2G141: Lysophospholipase L2 (2-acylglycerophosphoglycerol, n-C14:1) | 2-Acyl-sn-glycero-3-phosphoglycerol (n-C14:1) + Water -> Glycerophosphoglycerol + proton + tetradecenoate (n-C14:1) | cytosol | 3.1.1.5 | SEEE1725_RS42915 | -
LPLIPAL2G160: Lysophospholipase L2 (2-acylglycerophosphoglycerol, n-C16:0) | 2-Acyl-sn-glycero-3-phosphoglycerol (n-C16:0) + Water -> Glycerophosphoglycerol + proton + Hexadecanoate (n-C16:0) | cytosol | 3.1.1.5 | SEEE1725_RS42915 | -
LPLIPAL2G161: Lysophospholipase L2 (2-acylglycerophosphoglycerol, n-C16:1) | 2-Acyl-sn-glycero-3-phosphoglycerol (n-C16:1) + Water -> Glycerophosphoglycerol + proton + Hexadecenoate (n-C16:1) | cytosol | 3.1.1.5 | SEEE1725_RS42915 | -
LPLIPAL2G180: Lysophospholipase L2 (2-acylglycerophosphoglycerol, n-C18:0) | 2-Acyl-sn-glycero-3-phosphoglycerol (n-C18:0) + Water -> Glycerophosphoglycerol + proton + octadecanoate (n-C18:0) | cytosol | 3.1.1.5 | SEEE1725_RS42915 | -
LPLIPAL2G181: Lysophospholipase L2 (2-acylglycerophosphoglycerol, n-C18:1) | 2-Acyl-sn-glycero-3-phosphoglycerol (n-C18:1) + Water -> Glycerophosphoglycerol + proton + octadecenoate (n-C18:1) | cytosol | 3.1.1.5 | SEEE1725_RS42915 | -